One subsystem of AGORA2 Escherichia coli M718, a genome-scale metabolic model of Escherichia coli M718, version 2.01: 33 reactions and 38 genes.

1. 3-hydroxycinnamate hydroxylase, EC 1.14.13.-
   3-hydroxycinnamic acid + proton + Nicotinamide adenine dinucleotide - reduced + O2 -> 2,3-dihydroxicinnamic acid + Water + Nicotinamide adenine dinucleotide  (cytosol)
   Genes: ECJG_RS21945

2. 2,3-dihydroxycinnamate 1,2-dioxygenase, EC 1.13.11.16
   2,3-dihydroxicinnamic acid + O2 -> proton + 2-hydroxy-6-ketononatrienedioate  (cytosol)
   Genes: ECJG_RS21940

3. 2-hydroxy-6-ketononotrienedioate hydrolase, EC 3.7.1.14
   Water + 2-hydroxy-6-ketononatrienedioate -> Fumarate + proton + 2-Oxopent-4-enoate  (cytosol)
   Genes: ECJG_RS21935

4. 2-oxopent-4-enoate hydratase, EC 4.2.1.80
   Water + 2-Oxopent-4-enoate -> 4-Hydroxy-2-oxopentanoate  (cytosol)
   Genes: WP_000160726.1 or ECJG_RS21930

5. 4-hydroxy-2-oxopentanoate aldolase, EC 4.1.3.39
   4-Hydroxy-2-oxopentanoate -> Acetaldehyde + Pyruvate  (cytosol)
   Genes: (WP_001013510.1 or ECJG_RS21920) or (WP_001013510.1 or ECJG_RS21920)

6. 3-(3-hydroxy-phenyl)propionate hydroxylase, EC 1.14.13.-
   3-(3-hydroxy-phenyl)propionate + proton + Nicotinamide adenine dinucleotide - reduced + O2 -> 3-(2,3-Dihydroxyphenyl)propanoate + Water + Nicotinamide adenine dinucleotide  (cytosol)
   Genes: ECJG_RS21945

7. 2,3-dihydroxypheylpropionate 1,2-dioxygenase, EC 1.13.11.16
   3-(2,3-Dihydroxyphenyl)propanoate + O2 -> proton + 2-Hydroxy-6-oxonona-2,4-diene-1,9-dioate  (cytosol)
   Genes: ECJG_RS21940

8. 2-hydroxy-6-ketonona-2,4-dienedioic acid hydrolase, EC 3.7.1.-
   Water + 2-Hydroxy-6-oxonona-2,4-diene-1,9-dioate -> proton + 2-Oxopent-4-enoate + Succinate  (cytosol)
   Genes: ECJG_RS21935

9. 3-deoxy-D-arabino-heptulosonate 7-phosphate synthetase, EC 4.1.2.15
   D-Erythrose 4-phosphate + Water + Phosphoenolpyruvate -> 2-Dehydro-3-deoxy-D-arabino-heptonate 7-phosphate + hydrogenphosphate  (cytosol)
   Genes: unknown gene and (ECJG_RS13910 or ECJG_RS09620 or ECJG_RS19770) and unknown gene

10. 3-dehydroquinate synthase, EC 4.2.3.4
   2-Dehydro-3-deoxy-D-arabino-heptonate 7-phosphate -> 3-Dehydroquinate + hydrogenphosphate  (cytosol)
   Genes: WP_000439848.1 or ECJG_RS05515

11. 3-dehydroquinate dehydratase, irreversible, EC 4.2.1.10
   3-Dehydroquinate -> 3-Dehydroshikimate + Water  (cytosol)
   Genes: ECJG_RS13970

12. shikimate dehydrogenase, EC 1.1.1.25
   3-Dehydroshikimate + proton + Nicotinamide adenine dinucleotide phosphate - reduced <-> Nicotinamide adenine dinucleotide phosphate + Shikimate  (cytosol)
   Genes: ECJG_RS05935 or ECJG_RS13975 or WP_000451222.1 or WP_000383493.1

13. shikimate:NAD+ 3-oxidoreductase
   Nicotinamide adenine dinucleotide + Shikimate <-> 3-Dehydroshikimate + proton + Nicotinamide adenine dinucleotide - reduced  (cytosol)
   Genes: WP_000383493.1

14. shikimate kinase, EC 2.7.1.71
   ATP + Shikimate -> ADP + proton + Shikimate 5-phosphate  (cytosol)
   Genes: 656419.3.4351_1.peg

15. 3-phosphoshikimate 1-carboxyvinyltransferase, EC 2.5.1.19
   Phosphoenolpyruvate + Shikimate 5-phosphate <-> 5-O-(1-Carboxyvinyl)-3-phosphoshikimate + hydrogenphosphate  (cytosol)
   Genes: 656419.3.1205_6.peg

16. chorismate synthase, EC 4.2.3.5
   5-O-(1-Carboxyvinyl)-3-phosphoshikimate -> chorismate + hydrogenphosphate  (cytosol)
   Genes: 656419.3.3106.peg

17. chorismate mutase, EC 5.4.99.5
   chorismate -> Prephenate  (cytosol)
   Genes: 656419.3.3394_10_13.peg or 656419.3.3395_10_23.peg or 656419.3.666_10.peg

18. L-arogenate aminotransferase
   L-Arogenate + 2-Oxoglutarate <-> L-glutamate + Prephenate  (cytosol)
   Genes: ECJG_RS06875 or WP_001297164.1

19. Phenylalanine Transaminase, EC 2.6.1.1, 2.6.1.42, 2.6.1.5, 2.6.1.57, 2.6.1.58, 2.6.1.9
   2-Oxoglutarate + L-phenylalanine <-> L-glutamate + keto-phenylpyruvate  (cytosol)
   Genes: 656419.3.1226_16_21.peg or 656419.3.1226_16_21.peg or 656419.3.2011_21.peg or 656419.3.2770_20.peg or 656419.3.5285_16.peg

20. L-arogenate:2-oxoglutarate aminotransferase, EC 2.6.1.57
   L-Arogenate + Oxaloacetate <-> L-aspartate + Prephenate  (cytosol)
   Genes: 656419.3.1226_16_21.peg or 656419.3.1226_16_21.peg or 656419.3.2011_21.peg or 656419.3.2770_20.peg or 656419.3.5285_16.peg

21. prephenate dehydratase, EC 4.2.1.51
   proton + Prephenate -> Carbon dioxide + Water + keto-phenylpyruvate  (cytosol)
   Genes: 656419.3.3394_10_13.peg

22. L-quinate:NADP+ 3-oxidoreductase
   Nicotinamide adenine dinucleotide phosphate + Quinate <-> 3-Dehydroquinate + proton + Nicotinamide adenine dinucleotide phosphate - reduced  (cytosol)
   Genes: WP_000383493.1

23. Quinate:NAD+ 5-oxidoreductase
   Nicotinamide adenine dinucleotide + Quinate <-> 3-Dehydroquinate + proton + Nicotinamide adenine dinucleotide - reduced  (cytosol)
   Genes: WP_000383493.1

24. Melilotate 3-monooxygenase, EC 1.14.13.4
   proton + Melilotate + Nicotinamide adenine dinucleotide - reduced + O2 -> 3-(2,3-Dihydroxyphenyl)propanoate + Water + Nicotinamide adenine dinucleotide  (cytosol)
   Genes: ECJG_RS21945

25. Phenylacetate Coenzyme A Ligase, EC 6.2.1.30
   ATP + Coenzyme A + phenylacetate -> AMP + phenylacetyl-CoA(4-) + Diphosphate  (cytosol)

26. predicted multicomponent oxygenase/reductase subunit for phenylacetic acid degradation, EC 1.14.13.149
   Water + O2 + phenylacetyl-CoA(4-) -> cis-dihydrodiol derivative of phenylacetyl-CoA  (cytosol)

27. Beta-ketoadipyl-CoA thiolase, EC 2.3.1.16
   Coenzyme A + cis-dihydrodiol derivative of phenylacetyl-CoA + Water -> Acetyl-CoA + 3-hydroxyadipyl-CoA  (cytosol)

28. L-Phenylalanine Carboxy-Lyase, EC 4.1.1.28, 4.1.1.53
   proton + L-phenylalanine -> Carbon dioxide + 2-phenylethanamine  (cytosol)
   Genes: ECJG_RS02330 or WP_001005577.1

29. Phenylpropanoate Dioxygenase, EC 1.14.12.19
   proton + Nicotinamide adenine dinucleotide - reduced + O2 + Phenylpropanoate -> cis-3-(3-carboxyethyl)-3,5-cyclohexadiene-1,2-diol + Nicotinamide adenine dinucleotide  (cytosol)
   Genes: ECJG_RS10015 or ECJG_RS10010 or (ECJG_RS09995 and ECJG_RS10005)

30. 2,3-dihydroxyphenylpropionate dehydrogenase, EC 1.3.1.87
   cis-3-(3-carboxyethyl)-3,5-cyclohexadiene-1,2-diol + Nicotinamide adenine dinucleotide -> 3-(2,3-Dihydroxyphenyl)propanoate + proton + Nicotinamide adenine dinucleotide - reduced  (cytosol)
   Genes: ECJG_RS10000

31. L-Phenylalanine ammonia-lyase
   L-phenylalanine <-> trans-Cinnamate + Ammonium  (cytosol)
   Genes: ECJG_RS27840 or WP_001301840.1

32. Cinnamate dioxygenase, EC 1.14.12.19, 1.14.12.-
   trans-Cinnamate + proton + Nicotinamide adenine dinucleotide - reduced + O2 -> cis-3-(3-carboxyethenyl)-3,5-cyclohexadiene-1,2-diol + Nicotinamide adenine dinucleotide  (cytosol)
   Genes: ECJG_RS10015 or ECJG_RS10010

33. 2,3-dihydroxycinnamate dehydrogenase, EC 1.3.1.87
   cis-3-(3-carboxyethenyl)-3,5-cyclohexadiene-1,2-diol + Nicotinamide adenine dinucleotide -> 2,3-dihydroxicinnamic acid + proton + Nicotinamide adenine dinucleotide - reduced  (cytosol)
   Genes: ECJG_RS10000

Subsystem: Phenylalanine metabolism